A KEGG organism pathway
Organism: Erwinia sp. Ejp617 (Prokaryotes > Bacteria > Enterobacteria > Erwinia)
Derived from the reference map by orthology, which does not show that the pathway is active here.

Reaction sequence 1:
(1) D-Galactose <=> alpha-D-Galactose (R10619, EC 5.1.3.3). Catalysed by aldose 1-epimerase: galM (EJP617_23130).
(2) alpha-D-Galactose => alpha-D-Galactose 1-phosphate. ATP + alpha-D-Galactose <=> ADP + alpha-D-Galactose 1-phosphate (R01092, EC 2.7.1.6). Catalysed by galactokinase: galK (EJP617_23140).
(3) alpha-D-Galactose 1-phosphate + UDP-glucose <=> UDP-alpha-D-galactose + D-Glucose 1-phosphate. UDP-glucose + alpha-D-Galactose 1-phosphate <=> D-Glucose 1-phosphate + UDP-alpha-D-galactose (R00955, EC 2.7.7.12). Catalysed by UDPglucose--hexose-1-phosphate uridylyltransferase: galT (EJP617_23150).
(4) UDP-alpha-D-galactose <=> UDP-glucose. UDP-glucose <=> UDP-alpha-D-galactose (R00291, EC 5.1.3.2). Catalysed by UDP-glucose 4-epimerase: galE (EJP617_32980).

Further reactions:
- UDP-alpha-D-galactose <=> UDP-alpha-D-galactofuranose (R00505, EC 5.4.99.9). Catalysed by UDP-galactopyranose mutase: EJP617_32950.
- D-Tagatose 6-phosphate <=> D-Tagatose 1,6-bisphosphate. D-Tagatose 6-phosphate + ATP <=> D-Tagatose 1,6-bisphosphate + ADP (R03236, EC 2.7.1.11). Catalysed by 6-phosphofructokinase 1: pfkA (EJP617_12690).
- D-Tagatose 6-phosphate <=> D-Tagatose 1,6-bisphosphate. CTP + D-Tagatose 6-phosphate <=> CDP + D-Tagatose 1,6-bisphosphate (R03237, EC 2.7.1.11). Catalysed by 6-phosphofructokinase 1: pfkA.
- D-Tagatose 6-phosphate <=> D-Tagatose 1,6-bisphosphate. UTP + D-Tagatose 6-phosphate <=> UDP + D-Tagatose 1,6-bisphosphate (R03238, EC 2.7.1.11). Catalysed by 6-phosphofructokinase 1: pfkA.
- D-Tagatose 6-phosphate <=> D-Tagatose 1,6-bisphosphate. ITP + D-Tagatose 6-phosphate <=> IDP + D-Tagatose 1,6-bisphosphate (R03239, EC 2.7.1.11). Catalysed by 6-phosphofructokinase 1: pfkA.
- D-Galactose <=> D-Tagatose (R13545, EC 5.3.1.4). Catalysed by L-arabinose isomerase: araA (EJP617_28600).
- Lactose => alpha-D-Glucose + D-Galactose. Lactose + H2O <=> alpha-D-Glucose + D-Galactose (R01678, EC 3.2.1.23). Catalysed by beta-galactosidase: lacZ (EJP617_20450).
- alpha-D-Glucose <=> alpha-D-Glucose 6-phosphate. ATP + alpha-D-Glucose <=> ADP + alpha-D-Glucose 6-phosphate (R01786, EC 2.7.1.2). Catalysed by glucokinase: glk (EJP617_35250).
- Galactan => D-Galactose. Galactan + H2O <=> D-Galactose + Galactan (R01105, EC 3.2.1.23). Catalysed by beta-galactosidase: lacZ.
- Sucrose => D-Glucose + D-Fructose. Sucrose + H2O <=> D-Fructose + D-Glucose (R00801, EC 3.2.1.10, 3.2.1.26). Catalysed by oligo-1,6-glucosidase: palI (EJP617_29700); beta-fructofuranosidase: scrB (EJP617_27590).
- Raffinose => Melibiose. Raffinose + H2O <=> Melibiose + D-Fructose (R02410, EC 3.2.1.26). Catalysed by beta-fructofuranosidase: scrB.
- Stachyose => D-Gal alpha 1->6D-Gal alpha 1->6D-Glucose. Stachyose + H2O <=> D-Gal alpha 1->6D-Gal alpha 1->6D-Glucose + D-Fructose (R03635, EC 3.2.1.26). Catalysed by beta-fructofuranosidase: scrB.
- D-Glucose 1-phosphate <=> UDP-glucose. UTP + D-Glucose 1-phosphate <=> Diphosphate + UDP-glucose (R00289, EC 2.7.7.9). Catalysed by UTP--glucose-1-phosphate uridylyltransferase: galU (EJP617_30500), galF (EJP617_32990).
- D-Glucose 1-phosphate <=> alpha-D-Glucose 6-phosphate (R00959, EC 5.4.2.2). Catalysed by phosphoglucomutase: pgm (EJP617_22730).

The pathway described above: Galactose metabolism - Erwinia sp. Ejp617
KEGG pathway erj00052
Class: Metabolism > Carbohydrate metabolism

Modules complete in this genome:
- Galactose degradation, Leloir pathway, galactose => alpha-D-glucose-1P (M00632)
- UDP-Gal biosynthesis, Gal => UDP-Gal (M00554)
- UDP-Galf biosynthesis, UDP-Glc => UDP-Galf (M01004)
